One subsystem of AGORA2 Roseburia nov ERR2221407, a genome-scale metabolic model of Roseburia nov ERR2221407, version 2.01: 6 reactions and 5 genes.

1. fumarate reductase, EC 1.3.99.1
   Fumarate + Menaquinol 8 -> Menaquinone 8 + Succinate  (cytosol)

2. fumarate reductase, EC 1.3.99.1
   2-Demethylmenaquinol 8 + Fumarate -> 2-Demethylmenaquinone 8 + Succinate  (cytosol)

3. fumarate reductase, EC 1.3.99.1
   Fumarate + Ubiquinol-8 -> Ubiquinone-8 + Succinate  (cytosol)

4. Fumarase, EC 4.2.1.2
   Fumarate + H2O <-> L-malate  (cytosol)
   Genes: ERR2221407.contigs.RAST.CDS.2116 or ERR2221407.contigs.RAST.CDS.2117

5. Oxaloacetate synthase, reversible, EC 2.3.3.1, 2.3.3.3, 4.1.3.7
   Citrate + CoA + H+ <-> Acetyl-CoA + H2O + Oxaloacetate  (cytosol)
   Genes: ERR2221407.contigs.RAST.CDS.997 or ERR2221407.contigs.RAST.CDS.1077

6. phosphoenolpyruvate carboxykinase, EC 4.1.1.49
   ATP + Oxaloacetate <-> ADP + CO2 + Phosphoenolpyruvate  (cytosol)
   Genes: ERR2221407.contigs.RAST.CDS.3260

Subsystem: Citric acid cycle